One subsystem of blankName (saracardoso/Metabolic_Models), a genome-scale metabolic model of Homo sapiens: 8 reactions and 7 genes.

1. MAR03861, EC 2.6.1.1
   3-sulfinoalanine + AKG + H+ => 3-sulfinylpyruvic acid + glutamate  (cytosol)
   Genes: GOT1
   KEGG R02619 Closed in the default model.

2. MAR03851
   3-sulfinylpyruvic acid + H2O => H+ + pyruvate + sulfite  (cytosol)
   KEGG R04861; MetaNetX MNXR109172 Closed in the default model.

3. MAR03866
   3-sulfinylpyruvic acid + H2O => H+ + pyruvate + sulfite  (mitochondria)
   KEGG R04861

4. MAR03915, EC 2.1.1.8
   SAM + THF => 5-methyl-THF + SAH  (cytosol)
   Genes: HNMT Closed in the default model.

5. MAR04084, EC 3.1.3.7
   H2O + PAP => AMP + Pi  (cytosol)
   Genes: BPNT2 or BPNT1
   Evidence: PMID 10224133
   KEGG R00188; MetaNetX MNXR96321

6. MAR04187, EC 3.1.3.7
   H2O + PAPS => adenylyl sulfate + Pi  (cytosol)
   Genes: BPNT2 or BPNT1
   Evidence: PMID 10224133
   KEGG R00508; MetaNetX MNXR96322

7. MAR04701, EC 1.5.8.4
   dimethylglycine + H+ + SAH => SAM + sarcosine  (cytosol)
   Genes: SARDH or DMGDH
   KEGG R07243; MetaNetX MNXR110928 Closed in the default model.

8. MAR04840, EC 1.1.1.50
   H2O + H2S2O3 => 2 H+ + H2S + sulfate  (cytosol)
   Genes: AKR1C4
   KEGG R00864; MetaNetX MNXR105387 Closed in the default model.

Subsystem: Sulfur metabolism